Cardiolipin Biosynthesis CL(14:0/16:0/20:3(11Z,14Z,17Z)/18:0) (SMP0199873, PW201566)

Organism: Homo sapiens
Category: Metabolic

Summary:
Cardiolipin (CL) is an important component of the inner mitochondrial membrane where it constitutes about 20% of the total lipid composition. It is essential for the optimal function of numerous enzymes that are involved in mitochondrial energy metabolism (Wikipedia). Cardiolipin biosynthesis occurs mainly in the mitochondria, but there also exists an alternative synthesis route for CDP-diacylglycerol that takes place in the endoplasmic reticulum. This second route may supplement this pathway. All membrane-localized enzymes are coloured dark green in the image. First, dihydroxyacetone phosphate (or glycerone phosphate) from glycolysis is used by the cytosolic enzyme glycerol-3-phosphate dehydrogenase [NAD(+)] to synthesize sn-glycerol 3-phosphate. Second, the mitochondrial outer membrane enzyme glycerol-3-phosphate acyltransferase esterifies an acyl-group to the sn-1 position of sn-glycerol 3-phosphate to form 1-acyl-sn-glycerol 3-phosphate (lysophosphatidic acid or LPA). Third, the enzyme 1-acyl-sn-glycerol-3-phosphate acyltransferase converts LPA into phosphatidic acid (PA or 1,2-diacyl-sn-glycerol 3-phosphate) by esterifying an acyl-group to the sn-2 position of the glycerol backbone. PA is then transferred to the inner mitochondrial membrane to continue cardiolipin synthesis. Fourth, magnesium-dependent phosphatidate cytidylyltransferase catalyzes the conversion of PA into CDP-diacylglycerol. Fifth, CDP-diacylglycerol--glycerol-3-phosphate 3-phosphatidyltransferase synthesizes phosphatidylglycerophosphate (PGP). Sixth, phosphatidylglycerophosphatase and protein-tyrosine phosphatase dephosphorylates PGP to form phosphatidylglycerol (PG). Last, cardiolipin synthase catalyzes the synthesis of cardiolipin by transferring a phosphatidyl group from a second CDP-diacylglycerol to PG. It requires a divalent metal cation cofactor.

Reactions among these elements:
1. Dihydroxyacetone phosphate + NADH => Glycerol 3-phosphate + NAD; enzyme: Glycerol-3-phosphate dehydrogenase [NAD(+)], cytoplasmic (GPD1)
2. CDP-DG(14:0/16:0) + Glycerol 3-phosphate => PGP(14:0/16:0) + Cytidine monophosphate; enzyme: CDP-diacylglycerol--glycerol-3-phosphate 3-phosphatidyltransferase, mitochondrial
3. Tetradecanoyl-CoA  + Glycerol 3-phosphate => Coenzyme A + LysoPA(14:0/0:0); enzyme: Glycerol-3-phosphate acyltransferase (GPAM), glycerol-3-phosphate acyltransferase

Proteins:
Glycerol-3-phosphate dehydrogenase [NAD(+)], cytoplasmic (GPD1, P21695); 1-Acyl-sn-glycerol-3-phosphate acyltransferase epsilon (AGPAT5, Q9NUQ2); Phosphatidate cytidylyltransferase 2 (CDS2, O95674); CDP-diacylglycerol--glycerol-3-phosphate 3-phosphatidyltransferase, mitochondrial (PGS1, Q32NB8); Phosphatidylglycerophosphatase and protein-tyrosine phosphatase 1 (PTPMT1, Q8WUK0); Cardiolipin synthase (CRLS1, Q9UJA2); Glycerol-3-phosphate acyltransferase

Genes in the diagram:
GPAM

Metabolites:
CDP-DG(14:0/16:0); Coenzyme A; Cytidine monophosphate; Cytidine triphosphate; Dihydroxyacetone phosphate; Glycerol 3-phosphate; Hydrogen Ion; LysoPA(14:0/0:0); NAD; NADH; PA(14:0/16:0); PG(16:0/16:0); PGP(14:0/16:0); Phosphate; Pyrophosphate; Tetradecanoyl-CoA ; Water

References:
PMID 16678169, PMID 21173190, PMID 22409430, PMID 16460752, PMID 24549054, PMID 7772607, PMID 14702039, PMID 17974005